Organism: Rattus norvegicus
Category: Metabolic
Propagated by homology from PW023471

Reactions among these elements:
1. Dihydroxyacetone phosphate + NADH => Glycerol 3-phosphate + NAD; catalysed by Glycerol-3-phosphate dehydrogenase [NAD(+)], cytoplasmic
2. Gondoyl-CoA + Glycerol 3-phosphate => Coenzyme A + LysoPA(20:1(11Z)/0:0); catalysed by Glycerol-3-phosphate acyltransferase (Gpat2)
3. LysoPA(20:1(11Z)/0:0) + Pentadecanoyl-CoA => Coenzyme A + PA(20:1(11Z)/15:0); catalysed by 1-Acyl-sn-glycerol-3-phosphate acyltransferase
4. PA(20:1(11Z)/15:0) + Water => DG(20:1(11Z)/15:0/0:0) + Phosphate; catalysed by Phosphatidate phosphatase
5. DG(20:1(11Z)/15:0/0:0) + Clupanodonoyl-CoA => TG(20:1(11Z)/15:0/22:5(7Z,10Z,13Z,16Z,19Z)) + Coenzyme A; catalysed by Diacylglycerol O-acyltransferase

Proteins:
Glycerol-3-phosphate dehydrogenase [NAD(+)], cytoplasmic (Gpd1, Q5I0F4)

Metabolites:
Clupanodonoyl-CoA; Coenzyme A; DG(20:1(11Z)/15:0/0:0); Dihydroxyacetone phosphate; Glycerol 3-phosphate; Gondoyl-CoA; Hydrogen Ion; LysoPA(20:1(11Z)/0:0); NAD; NADH; PA(20:1(11Z)/15:0); Pentadecanoyl-CoA; Phosphate; TG(20:1(11Z)/15:0/22:5(7Z,10Z,13Z,16Z,19Z)); Water

Summary:
A triglyceride (TG, triacylglycerol, TAG, or triacylglyceride) is an ester derived from glycerol and three fatty acids. Triglycerides are the main constituents of body fat in humans and other animals, as well as vegetable fat. They are also present in the blood to enable the bidirectional transference of adipose fat and blood glucose from the liver, and are a major component of human skin oils. (Wikipedia) De novo biosynthesis of triglycerides is also known as the phosphatidic acid pathway, and it is mainly associated with the liver and adipose tissue. All membrane-localized enzymes are coloured dark green in the image. First, dihydroxyacetone phosphate (or glycerone phosphate) from glycolysis is used by the cytosolic enzyme glycerol-3-phosphate dehydrogenase [NAD(+)] to synthesize sn-glycerol 3-phosphate. Second, the mitochondrial outer membrane enzyme glycerol-3-phosphate acyltransferase esterifies an acyl-group to the sn-1 position of sn-glycerol 3-phosphate to form 1-acyl-sn-glycerol 3-phosphate (lysophosphatidic acid or LPA). The next three steps are localized to the endoplasmic reticulum membrane. The enzyme 1-acyl-sn-glycerol-3-phosphate acyltransferase converts LPA into phosphatidic acid (1,2-diacyl-sn-glycerol 3-phosphate) by esterifying an acyl-group to the sn-2 position of the glycerol backbone. Next, magnesium-dependent phosphatidate phosphatase catalyzes the conversion of phosphatidic acid into diacylglycerol. Last, the enzyme diacylglycerol O-acyltransferase synthesizes triacylglycerol from diacylglycerol and a fatty acyl-CoA.

Pathway: De Novo Triacylglycerol Biosynthesis TG(20:1(11Z)/15:0/22:5(7Z,10Z,13Z,16Z,19Z)) (PW173245)